Nitrogen metabolism - Thermoanaerobacter sp. RKWS2
KEGG pathway thez00910
Organism: Thermoanaerobacter sp. RKWS2 (Prokaryotes > Bacteria > Clostridia > Thermoanaerobacter)
Derived from the reference map by orthology, which does not show that the pathway is active here.
Only part of this genome's gene assignments is listed here.
Class: Metabolism > Energy metabolism

[Reactions]
  Ammonia => L-Glutamine. ATP + L-Glutamate + Ammonia <=> ADP + Orthophosphate + L-Glutamine (R00253, EC 6.3.1.2). Catalysed by glutamine synthetase: OEI98_000713.
  L-Glutamate <=> Ammonia. L-Glutamate + NADP+ + H2O <=> 2-Oxoglutarate + Ammonia + NADPH + H+ (R00248, EC 1.4.1.13). Catalysed by glutamate synthase (NADPH) small chain: gltA (OEI98_000643), gltA (OEI98_002738).
  L-Glutamine => L-Glutamate. 2 L-Glutamate + NADP+ <=> L-Glutamine + 2-Oxoglutarate + NADPH + H+ (R00114, EC 1.4.1.13). Catalysed by glutamate synthase (NADPH) small chain: gltA.
  Hydroxylamine => Ammonia. Ammonia + NAD+ + H2O <=> Hydroxylamine + NADH + H+ (R00143, EC 1.7.99.1). Catalysed by hydroxylamine reductase: hcp (OEI98_002377).
